Nitrogen metabolism in Salmonella enterica subsp enterica serovar Agona str 62 H 72
Subsystem of AGORA2 Salmonella enterica subsp enterica serovar Agona str 62 H 72, a genome-scale metabolic model of Salmonella enterica subsp enterica serovar Agona str 62 H 72, version 2.01. It holds 4 reactions and 4 genes.

- Water + Nicotinamide adenine dinucleotide + Ammonium <=> 2 proton + Hydroxylamine + Nicotinamide adenine dinucleotide - reduced in the cytosol. NADH:hydroxylamine oxidoreductase, encoded by WP_000458785.1 or SA62_RS26575.
- Nicotinamide adenine dinucleotide - reduced + 2 Nitric oxide + 2 O2 => proton + Nicotinamide adenine dinucleotide + 2 Nitrate in the cytosol. nitric oxide dioxygenase (EC 1.14.12.17), encoded by 1265666.3.3151_88.peg.
- Nicotinamide adenine dinucleotide phosphate - reduced + 2 Nitric oxide + 2 O2 => proton + Nicotinamide adenine dinucleotide phosphate + 2 Nitrate in the cytosol. nitric oxide dioxygenase (EC 1.14.12.17), encoded by 1265666.3.3151_88.peg.
- Water + 2 proton + (-)-Ureidoglycolate => Carbon dioxide + glyoxylate + 2 Ammonium in the cytosol. Ureidoglycolate hydrolase (EC 3.5.3.19), encoded by SA62_RS17735.

Genes: WP_000458785.1, SA62_RS26575, 1265666.3.3151_88.peg, SA62_RS17735